Amino acids and related molecules in Sporobacter termitidis DSM 10068
Subsystem of EMBL GEMs Sporobacter termitidis DSM 10068, a genome-scale metabolic model of Sporobacter termitidis DSM 10068. It holds 9 reactions and 6 genes.
The model file names no subsystems; reactions are grouped by the subsystem or pathway that their identifiers have in BiGG, VMH, KEGG or MetaCyc, so a group may be only a fragment of its pathway.

reaction | equation | compartment | EC | gene rule | PMID
DHAD3: Dihydroxy acid dehydratase  2 3 dihydroxy 3 methylpentanoate | (R)-2,3-Dihydroxy-3-methylpentanoate => H2O + R 2 Oxo 3 methylpentanoate | cytosol | - | WP_073076220.1 | -
ILEDHr: Isoleucine dehydrogenase | H2O + L-Isoleucine + NAD+ <=> H+ + NADH + Ammonium + R 2 Oxo 3 methylpentanoate | cytosol | 1.4.1.20, 1.4.1.9 | - | -
IGPDH_1: Imidazoleglycerol phosphate dehydratase | D-erythro-1-(Imidazol-4-yl)glycerol 3-phosphate + H+ => H2O + 3-(Imidazol-4-yl)-2-oxopropyl phosphate | cytosol | 4.2.1.19 | WP_073076521.1 | -
HSTPTr: Histidinol phosphate transaminase | L-Glutamate + 3-(Imidazol-4-yl)-2-oxopropyl phosphate => 2-Oxoglutarate + H+ + L-Histidinol phosphate | cytosol | 2.6.1.9 | WP_073076520.1 | -
PRAMPC_1: Phosphoribosyl AMP cyclohydrolase | H+ + H2O + 1-(5-Phosphoribosyl)-AMP => 1-(5-Phosphoribosyl)-5-[(5-phosphoribosylamino)methylideneamino]imidazole-4-carboxamide | cytosol | 3.5.4.19 | WP_073076517.1 | -
SHSL3: O succinylhomoserine lyase  methanethiol | O-Succinyl-L-homoserine + Methanethiol => H+ + L-Methionine + Succinate | cytosol | 4.2.99.9 | - | -
METSR_R2: L methionine R oxide  H2O2 | Hydrogen peroxide + L-Methionine => H2O + L methionine R oxide | cytosol | - | WP_073082056.1 | -
METSR_R1: L methionine R oxide reductase  trdrd | Reduced thioredoxin + L methionine R oxide => H2O + L-Methionine + Oxidized thioredoxin | cytosol | - | WP_073082056.1 | -
TRPAS1: Tryptophanase  L cysteine | L-Cysteine + H2O => H+ + Hydrogen sulfide + Ammonium + Pyruvate | cytosol | 4.4.1.1, 4.4.1.28, 4.4.1.8 | WP_073075817.1 | -